Benzoate degradation - Altererythrobacter sp. BO-6
KEGG pathway alh00362
Organism: Altererythrobacter sp. BO-6 (Prokaryotes > Bacteria > Alphaproteobacteria > Altererythrobacter)
Derived from the reference map by orthology, which does not show that the pathway is active here.
Class: Metabolism > Xenobiotics biodegradation and metabolism

## Reactions
* 2-Hydroxycyclohexane-1-carbonyl-CoA => 2-Oxocyclohexane-1-carbonyl-CoA. 2-Hydroxycyclohexane-1-carbonyl-CoA + NAD+ <=> 2-Oxocyclohexane-1-carbonyl-CoA + NADH + H+ (R05582, EC 1.1.1.-). Catalysed by 2-hydroxycyclohexanecarboxyl-CoA dehydrogenase: G6N82_11785.
* 2-Oxocyclohexane-1-carbonyl-CoA => Pimeloyl-CoA. 2-Oxocyclohexane-1-carbonyl-CoA + H2O <=> Pimeloyl-CoA (R05592, EC 3.1.2.-). Catalysed by 2-ketocyclohexanecarboxyl-CoA hydrolase: G6N82_11790.
* Cyclohexane-1-carboxylate => trans-4-Hydroxycyclohexanecarboxylate. Cyclohexane-1-carboxylate + 2 Reduced ferredoxin + Oxygen + 2 H+ <=> trans-4-Hydroxycyclohexanecarboxylate + 2 Oxidized ferredoxin + H2O (R13327, EC 1.14.15.40). Catalysed by 3-phenylpropionate/trans-cinnamate dioxygenase ferredoxin reductase component: G6N82_08105, G6N82_10885; ferredoxin, 2Fe-2S: G6N82_10870, G6N82_12630, G6N82_03965.
* 2-Hydroxymuconate <=> gamma-Oxalocrotonate (R03966, EC 5.3.2.6). Catalysed by 4-oxalocrotonate tautomerase: G6N82_10705.
* Benzene-1,2,4-triol => 3-Hydroxy-cis,cis-muconate. Benzene-1,2,4-triol + Oxygen <=> 3-Hydroxy-cis,cis-muconate (R04061, EC 1.13.11.37). Catalysed by hydroxyquinol 1,2-dioxygenase: G6N82_06050.
* 2-Maleylacetate => 3-Oxoadipate. 3-Oxoadipate + NAD+ <=> 2-Maleylacetate + NADH + H+ (R02988, EC 1.3.1.32). Catalysed by maleylacetate reductase: G6N82_11840, G6N82_06045.
* 3-Oxoadipate => 3-Oxoadipyl-CoA. Succinyl-CoA + 3-Oxoadipate <=> Succinate + 3-Oxoadipyl-CoA (R02990, EC 2.8.3.6). Catalysed by 3-oxoadipate CoA-transferase, alpha subunit: G6N82_06025; 3-oxoadipate CoA-transferase, beta subunit: G6N82_06020.
* 2-Maleylacetate => 3-Oxoadipate. 3-Oxoadipate + NADP+ <=> 2-Maleylacetate + NADPH + H+ (R02989, EC 1.3.1.32). Catalysed by maleylacetate reductase: G6N82_11840, G6N82_06045.
* 3,4-Dihydroxybenzoate => 3-Carboxy-cis,cis-muconate. 3,4-Dihydroxybenzoate + Oxygen <=> 3-Carboxy-cis,cis-muconate (R01631, EC 1.13.11.3). Catalysed by protocatechuate 3,4-dioxygenase, beta subunit: G6N82_05605.
* 3-Hydroxypimeloyl-CoA => 3-Oxopimeloyl-CoA. 3-Hydroxypimeloyl-CoA + NAD+ <=> 3-Oxopimeloyl-CoA + NADH + H+ (R05305, EC 1.1.1.35). Catalysed by 3-hydroxyacyl-CoA dehydrogenase / enoyl-CoA hydratase / 3-hydroxybutyryl-CoA epimerase: G6N82_11805.
* Glutaryl-CoA => Crotonoyl-CoA. Glutaryl-CoA + Electron-transferring flavoprotein <=> Crotonoyl-CoA + Reduced electron-transferring flavoprotein + CO2 (R02488, EC 1.3.8.6). Catalysed by glutaryl-CoA dehydrogenase: G6N82_13065.
* Crotonoyl-CoA => (S)-3-Hydroxybutanoyl-CoA. (S)-3-Hydroxybutanoyl-CoA <=> Crotonoyl-CoA + H2O (R03026, EC 4.2.1.17). Catalysed by enoyl-CoA hydratase: G6N82_05830; 3-hydroxyacyl-CoA dehydrogenase / enoyl-CoA hydratase / 3-hydroxybutyryl-CoA epimerase: G6N82_11805.
* (S)-3-Hydroxybutanoyl-CoA => Acetoacetyl-CoA. (S)-3-Hydroxybutanoyl-CoA + NADP+ <=> Acetoacetyl-CoA + NADPH + H+ (R01976, EC 1.1.1.157). Catalysed by 3-hydroxybutyryl-CoA dehydrogenase: G6N82_09945.
* Acetoacetyl-CoA => Acetyl-CoA. 2 Acetyl-CoA <=> CoA + Acetoacetyl-CoA (R00238, EC 2.3.1.9). Catalysed by acetyl-CoA C-acetyltransferase: G6N82_07870, G6N82_07915, G6N82_10505, G6N82_10510, G6N82_10890, G6N82_11760, G6N82_12345, G6N82_00555.
